m9-EX_glc_e7.44-EX_h2o2_e0.5-oxidative_stress_60minContext_Model (extrevaro/e-merlin): Cell Envelope Biosynthesis, LPS Biosynthesis
Organism: Pseudomonas putida KT2440
12 reactions and 7 genes.
The model file names no subsystems; reactions are grouped by the subsystem or pathway that their identifiers have in BiGG, VMH, KEGG or MetaCyc, so a group may be only a fragment of its pathway.

1. Galactosyltransferase  LPS core synthesis   galactosyl  1 3Hep1  heptosyl  1 3  heptosyl  1 5  kdo2 lipidA
   Heptosyl heptosyl kdo2 lipidA from pseudomonas + UDPgalactose → Galactosyl heptosyl heptosyl kdo2 lipidA + H+ + UDP C9H11N2O12P2  (cytosol)
   Genes: PP_0343

2. LPS heptose kinase I  P putida LPS core synthesis
   ATP C10H12N5O13P3 + Heptosyl heptosyl kdo2 lipidA from pseudomonas → ADP C10H12N5O10P2 + H+ + Heptosyl 1 3 phospho 4 heptosyl 1 5 kdo2 lipidA  (cytosol)
   Genes: PP_0344

3. LPS heptose kinase II  Pputida LPS core synthesis
   ATP C10H12N5O13P3 + Heptosyl 1 3 phospho 4 heptosyl 1 5 kdo2 lipidA → ADP C10H12N5O10P2 + H+ + Heptosyl 1 3 biphospho 2 4 heptosyl 1 5 kdo2 lipidA  (cytosol)
   Genes: PP_0345 or PP_0346

4. Phosphoethanolamine transferase  c C181
   Heptosyl 1 3 biphospho 2 4 heptosyl 1 5 kdo2 lipidA + Phosphatidylethanolamine (dioctadec-11-enoyl, n-C18:1) → 1,2-Diacyl-sn-glycerol (dioctadec-11-enoyl, n-C18:1) + Heptosyl 1 3 ethanolaminephosphate 2 phospho 4 heptosyl 1 5 kdo2 lipidA  (cytosol)

5. LPS heptose kinase III  Pputida LPS core synthesis
   ATP C10H12N5O13P3 + Heptosyl 1 3 ethanolaminephosphate 2 phospho 4 heptosyl 1 5 kdo2 lipidA → ADP C10H12N5O10P2 + H+ + Phospho 6 heptosyl 1 3 ethanolaminephosphate 2 phospho 4 heptosyl 1 5 kdo2 lipidA  (cytosol)
   Genes: PP_0345 or PP_0346

6. LPS heptose carbamoyltransferase  LPS core P putida synthesis
   Carbamoyl phosphate + Phospho 6 heptosyl 1 3 ethanolaminephosphate 2 phospho 4 heptosyl 1 5 kdo2 lipidA → H+ + Carbamyl 7 phospho 6 heptosyl 1 3 ethanolaminephosphate 2 phospho 4 heptosyl 1 5 kdo2 lipidA + Phosphate  (cytosol)
   Genes: PP_4944

7. Galactosyltransferase  LPS core synthesis   galactosyl  1 3Hep1  heptosyl  1 3  heptosyl  1 5  kdo2 lipidA
   Carbamyl 7 phospho 6 heptosyl 1 3 ethanolaminephosphate 2 phospho 4 heptosyl 1 5 kdo2 lipidA + UDPgalactose → Galactosyl 1 3 LPS inner core kt + H+ + UDP C9H11N2O12P2  (cytosol)
   Genes: PP_0343

8. Glucosyltransferase  LPS core synthesis   glycosyl  1  4  galactosyl  1 3Hep1  heptosyl  1 3  heptosyl  1 5  kdo2 lipidA
   Galactosyl 1 3 LPS inner core kt + UDPglucose → Glucosyl 1 4 galactosyl 1 3 LPS iner core kt + H+ + UDP C9H11N2O12P2  (cytosol)
   Genes: PP_4943

9. LPS alanyltransferase  LPS core Pputida synthesis
   L-Alanyl-tRNA(Ala) + Glucosyl 1 4 galactosyl 1 3 LPS iner core kt → Glucosyl 1 4 alanyl 2 galactosyl 1 3Hep1 heptosyl 1 3 heptosyl 1 5 kdo2 lipidA + TRNA(Ala)  (cytosol)

10. Glycosyltransferase III  LPS core synthesis   glucosyl  1  3 glucosyl  1  4  alanyl   2  galactosyl  1 3Hep1  heptosyl  1 3  heptosyl  1 5  kdo2 lipidA
   Glucosyl 1 4 alanyl 2 galactosyl 1 3Hep1 heptosyl 1 3 heptosyl 1 5 kdo2 lipidA + UDPglucose → Glucosyl 1 3 glucosyl 1 4 alanyl 2 galactosyl 1 3Hep1 heptosyl 1 3 heptosyl 1 5 kdo2 lipidA + H+ + UDP C9H11N2O12P2  (cytosol)

11. Glycosyltransferase IV  LPS core synthesis   glucosyl  1  6  glucosyl  1  3 glucosyl  1  4  alanyl   2  galactosyl  1 3Hep1  heptosyl  1 3  heptosyl  1 5  kdo2 lipidA
   Glucosyl 1 3 glucosyl 1 4 alanyl 2 galactosyl 1 3Hep1 heptosyl 1 3 heptosyl 1 5 kdo2 lipidA + UDPglucose → H+ + Lipopolysaccharide core Pputida + UDP C9H11N2O12P2  (cytosol)

12. Core oligosaccharide lipid A transport via ABC system  periplasm
   ATP C10H12N5O13P3 [cytosol] + H2O [cytosol] + Lipopolysaccharide core Pputida [cytosol] → ADP C10H12N5O10P2 [cytosol] + H+ [cytosol] + Lipopolysaccharide core Pputida [periplasm] + Phosphate [cytosol]
   Genes: PP_4935